Folate biosynthesis in Microbulbifer flavimaris
Subsystem of 1781068.0 (lanl/friendlyNets), a genome-scale metabolic model of Microbulbifer flavimaris. It holds 14 reactions and 12 genes.
The model file names no subsystems; reactions are grouped by the subsystem or pathway that their identifiers have in BiGG, VMH, KEGG or MetaCyc, so a group may be only a fragment of its pathway.

1. chorismate:L-glutamine aminotransferase, EC 2.6.1.85
   L-Glutamine + Chorismate <-> ADC + L-Glutamate  (cytosol)
   Genes: WP_067080936.1 or WP_067084148.1

2. 7,8-dihydropteroate:L-glutamate ligase (ADP-forming), EC 6.3.2.12, 6.3.2.17
   ATP + L-Glutamate + Dihydropteroate -> ADP + Phosphate + H+ + Dihydrofolate  (cytosol)
   Genes: WP_067079686.1 and WP_067079686.1

3. Tetrahydrofolate:L-glutamate gamma-ligase (ADP-forming), EC 6.3.2.17
   ATP + L-Glutamate + Tetrahydrofolate -> THF-L-glutamate + ADP + Phosphate + H+  (cytosol)
   Genes: WP_067079686.1

4. 4-amino-4-deoxychorismate pyruvate-lyase, EC 4.1.3.38
   ADC -> Pyruvate + H+ + ABEE  (cytosol)

5. 2-amino-4-hydroxy-6-hydroxymethyl-7,8-dihydropteridine-diphosphate:4-aminobenzoate 2-amino-4-hydroxydihydropteridine-6-methenyltransferase, EC 2.5.1.15
   ABEE + 2-Amino-4-hydroxy-6-hydroxymethyl-7-8-dihydropteridinediphosphate -> PPi + H+ + Dihydropteroate  (cytosol)
   Genes: WP_067085283.1 or WP_067084179.1 or WP_082679595.1

6. 2-amino-4-hydroxy-6-hydroxymethyl-7,8-dihydropteridine:4-aminobenzoate 2-amino-4-hydroxydihydropteridine-6-methenyltransferase, EC 2.5.1.15
   ABEE + 6-hydroxymethyl dihydropterin <-> H2O + Dihydropteroate  (cytosol)
   Genes: WP_067085283.1 or WP_067084179.1 or WP_082679595.1

7. GTP 8,9-hydrolase, EC 3.5.4.16
   H2O + GTP -> Formamidopyrimidine nucleoside triphosphate  (cytosol)
   Genes: WP_067079651.1 or WP_067081181.1

8. formamidopyrimidine nucleoside triphosphate amidohydrolase, EC 3.5.4.16
   Formamidopyrimidine nucleoside triphosphate + H2O <-> 2,5-Diaminopyrimidine nucleoside triphosphate + Formate + H+  (cytosol)
   Genes: WP_067079651.1 or WP_067081181.1

9. 2,5-Diaminopyrimidine nucleoside triphosphate mutase, EC 3.5.4.16
   2,5-Diaminopyrimidine nucleoside triphosphate <-> 2,5-Diamino-6-(5'-triphosphoryl-3',4'-trihydroxy-2'-oxopentyl)- amino-4-oxopyrimidine  (cytosol)
   Genes: WP_067079651.1 or WP_067081181.1

10. 2-Amino-4-hydroxy-6-(erythro-1,2,3-trihydroxypropyl) dihydropteridine triphosphate hydrolase, EC 3.5.4.16
   2,5-Diamino-6-(5'-triphosphoryl-3',4'-trihydroxy-2'-oxopentyl)- amino-4-oxopyrimidine -> 7,8-Dihydroneopterin 3'-triphosphate + H2O  (cytosol)
   Genes: WP_067079651.1 or WP_067081181.1

11. 2-Amino-4-hydroxy-6-(erythro-1,2,3-trihydroxypropyl) dihydropteridine triphosphate phosphohydrolase (alkaline optimum), EC 3.1.3.1
   3 H2O + 7,8-Dihydroneopterin 3'-triphosphate -> 3 Phosphate + 3 H+ + Dihydroneopterin  (cytosol)
   Genes: WP_067083773.1 or WP_067084490.1

12. 2-amino-4-hydroxy-6-(D-erythro-1,2,3-trihydroxypropyl)-7,8-dihydropteridine glycolaldehyde-lyase, EC 4.1.2.25
   Dihydroneopterin <-> Glycolaldehyde + 6-hydroxymethyl dihydropterin  (cytosol)
   Genes: WP_067084181.1

13. ATP:2-amino-4-hydroxy-6-hydroxymethyl-7,8-dihydropteridine 6'-pyrophosphotransferase, EC 2.7.6.3
   ATP + 6-hydroxymethyl dihydropterin -> AMP + H+ + 2-Amino-4-hydroxy-6-hydroxymethyl-7-8-dihydropteridinediphosphate  (cytosol)
   Genes: WP_067084179.1 or WP_082679595.1

14. 7-aminomethyl-7-carbaguanine:NADP+ oxidoreductase, EC 1.7.1.13
   Base Q + 2 NADP <-> 7-Cyano-7-deazaguanine + 2 NADPH + 3 H+  (cytosol)
   Genes: WP_067087274.1

Genes: WP_067085283.1, WP_067084179.1, WP_082679595.1, WP_067084181.1, WP_067079651.1, WP_067081181.1, WP_067083773.1, WP_067084490.1, WP_067080936.1, WP_067084148.1, WP_067079686.1, WP_067087274.1